One subsystem of tyr_ana (SBRG/MetPath), a genome-scale metabolic model of Escherichia coli str. K-12 substr. MG1655: 52 reactions and 99 genes.

- ADP [cytosol] + Phosphate [cytosol] + 4 H+ [periplasm] <-> ATP [cytosol] + 3 H+ [cytosol] + H2O [cytosol]. ATP synthase (four protons for one ATP) (periplasm) (EC 3.6.3.14), encoded by ((atpF and atpE and atpB) and (atpC and atpD and atpG and atpA and atpH) and atpI) or ((atpF and atpE and atpB) and (atpC and atpD and atpG and atpA and atpH)).
- Gamma-butyrobetainyl-CoA + L-Carnitine <-> L-Carnitinyl-CoA + Gamma-butyrobetaine in the cytosol. Gamma-butyrobetainyl-CoA: carnitine CoA transferase (EC 2.8.3.21), encoded by caiB.
- L-Carnitinyl-CoA <-> D-carnitinyl-CoA in the cytosol. Carnitine-CoA racemase (EC 5.1.1), encoded by caiD.
- L-Carnitine + Crotonobetainyl-CoA <-> L-Carnitinyl-CoA + Crotonobetaine in the cytosol. Crotonobetainyl-CoA: carnitine CoA transferase (EC 2.8.3.21), encoded by caiB.
- L-Carnitinyl-CoA <-> Crotonobetainyl-CoA + H2O in the cytosol. Carnityl-CoA dehydratse (EC 4.2.1.149), encoded by caiD.
- ATP + CoA + Crotonobetaine -> ADP + Crotonobetainyl-CoA + Phosphate in the cytosol. Crotonobetaine-CoA Ligase, encoded by caiC.
- ATP + CoA + L-Carnitine -> ADP + L-Carnitinyl-CoA + Phosphate in the cytosol. Carnitine-CoA Ligase, encoded by caiC.
- ATP + CoA + D-Carnitine -> ADP + D-carnitinyl-CoA + Phosphate in the cytosol. D-Carnitine-CoA Ligase, encoded by caiC.
- 2 H+ [cytosol] + 0.5 O2 [cytosol] + Ubiquinol-8 [cytosol] -> H2O [cytosol] + Ubiquinone-8 [cytosol] + 2 H+ [periplasm]. Cytochrome oxidase bd (ubiquinol-8: 2 protons) (periplasm), encoded by (appC and appB) or (cydA and cydB).
- 4 H+ [cytosol] + 0.5 O2 [cytosol] + Ubiquinol-8 [cytosol] -> H2O [cytosol] + Ubiquinone-8 [cytosol] + 4 H+ [periplasm]. Cytochrome oxidase bo3 (ubiquinol-8: 4 protons) (periplasm), encoded by cyoD and cyoC and cyoB and cyoA.
- 2 H+ [cytosol] + Ubiquinone-8 [cytosol] + Formate [periplasm] -> Ubiquinol-8 [cytosol] + CO2 [periplasm] + H+ [periplasm]. Formate dehydrogenase (quinone-8) (periplasm), encoded by (fdoI and fdoH and fdoG) or (fdnG and fdnH and fdnI).
- Glycerol 3-phosphate + Ubiquinone-8 -> Dihydroxyacetone phosphate + Ubiquinol-8 in the cytosol. Glycerol-3-phosphate dehydrogenase (ubiquinone-8), encoded by (glpA and glpB and glpC) or glpD.
- Ubiquinone-8 [cytosol] + D-Glucose [periplasm] + H2O [periplasm] -> Ubiquinol-8 [cytosol] + D-Gluconate [periplasm] + H+ [periplasm]. Glucose dehydrogenase (ubiquinone-8 as acceptor) (periplasm), encoded by gcd or yliI.
- 2 H+ [cytosol] + H2 [cytosol] + Ubiquinone-8 [cytosol] -> Ubiquinol-8 [cytosol] + 2 H+ [periplasm]. Hydrogenase (ubiquinone-8: 2 protons) (periplasm), encoded by (hyaA and hyaB and hyaC) or (hybC and hybB and hybA and hybO) or (hycG and hycF and hycE and hycD and hycC and hycB).
- L-Lactate + Ubiquinone-8 -> Pyruvate + Ubiquinol-8 in the cytosol. L-Lactate dehydrogenase (ubiquinone) (EC 1.1.2.3), encoded by lldD or (ykgE and ykgF and ykgG).
- H2O + Pyruvate + Ubiquinone-8 -> Acetate + CO2 + Ubiquinol-8 in the cytosol. Pyruvate oxidase, encoded by poxB.
- D-Lactate + Ubiquinone-8 -> Pyruvate + Ubiquinol-8 in the cytosol. D-lactate dehydrogenase, encoded by dld.
- 4 H+ [cytosol] + NADH [cytosol] + Ubiquinone-8 [cytosol] -> NAD+ [cytosol] + Ubiquinol-8 [cytosol] + 3 H+ [periplasm]. NADH dehydrogenase (ubiquinone-8 & 3 protons) (periplasm) (EC 1.6.5.3), encoded by nuoN and nuoM and nuoL and nuoK and nuoJ and nuoI and nuoH and nuoG and nuoF and nuoE and nuoC and nuoB and nuoA.
- H+ + NADH + Ubiquinone-8 -> NAD+ + Ubiquinol-8 in the cytosol. NADH dehydrogenase (ubiquinone-8 ), encoded by ndh.
- H+ + NADPH + Ubiquinone-8 -> NADP+ + Ubiquinol-8 in the cytosol. NADPH Quinone Reductase (Ubiquinone-8), encoded by mdaB.
- NAD+ + NADPH -> NADH + NADP+ in the cytosol. NAD transhydrogenase (EC 1.6.1.1, 1.6.1.2, 1.6.1.3), encoded by sthA or (pntB and pntA).
- 2 H+ [cytosol] + Nitrate [cytosol] + Ubiquinol-8 [cytosol] -> H2O [cytosol] + Nitrite [cytosol] + Ubiquinone-8 [cytosol] + 2 H+ [periplasm]. Nitrate reductase (Ubiquinol-8) (periplasm), encoded by (narV and narW and narY and narZ) or (narG and narH and narJ and narI).
- 5 H+ + 3 NADH + Nitrite -> 2 H2O + 3 NAD+ + Ammonium in the cytosol. Nitrite Reductase (NADH) (EC 1.7.1.15, 1.7.1.4), encoded by nirB and nirD.
- ATP + Diphosphate <-> ADP + Inorganic triphosphate in the cytosol. Polyphosphate kinase, encoded by ppk.
- ATP + Phosphate <-> ADP + Diphosphate in the cytosol. Polyphosphate kinase, encoded by ppk.
- 2 O2 + Ubiquinol-8 -> 2 H+ + 2 Superoxide anion + Ubiquinone-8 in the cytosol. Quinol monooxygenase (Ubiquinol-8), encoded by ygiN.
- Ubiquinone-8 + Succinate -> Fumarate + Ubiquinol-8 in the cytosol. Succinate dehydrogenase (irreversible), encoded by sdhC and sdhD and sdhA and sdhB.
- NADH [cytosol] + NADP+ [cytosol] + 2 H+ [periplasm] -> 2 H+ [cytosol] + NAD+ [cytosol] + NADPH [cytosol]. NAD(P) transhydrogenase (periplasm) (EC 1.6.1.1), encoded by pntB and pntA.
- H+ + NADPH + Oxidized thioredoxin -> NADP+ + Reduced thioredoxin in the cytosol. Thioredoxin reductase (NADPH) (EC 1.6.4.5, 1.8.1.9), encoded by (trxA and trxB) or (trxB and trxC).
- 2 H+ [cytosol] + Menaquinol 8 [cytosol] + 0.5 O2 [cytosol] -> H2O [cytosol] + Menaquinone 8 [cytosol] + 2 H+ [periplasm]. Cytochrome oxidase bd (menaquinol-8: 2 protons) (periplasm), encoded by appC and appB.
- 2 H+ [cytosol] + Menaquinone 8 [cytosol] + Formate [periplasm] -> Menaquinol 8 [cytosol] + CO2 [periplasm] + H+ [periplasm]. Formate Dehydrogenase (menaquinone-8) (periplasm), encoded by (fdnG and fdnH and fdnI) or (fdoI and fdoH and fdoG).
- Dimethyl sulfoxide + Menaquinol 8 -> Dimethyl sulfide + H2O + Menaquinone 8 in the cytosol. Dimethyl sulfoxide reductase (Menaquinol 8), encoded by (ynfE and ynfF and ynfG and ynfH) or (dmsA and dmsB and dmsC).
- Glycerol 3-phosphate + Menaquinone 8 -> Dihydroxyacetone phosphate + Menaquinol 8 in the cytosol. Glycerol-3-phosphate dehydrogenase (menaquinone-8), encoded by glpA and glpB and glpC.
- Menaquinol 8 [cytosol] + Dimethyl sulfoxide [periplasm] -> Menaquinone 8 [cytosol] + Dimethyl sulfide [periplasm] + H2O [periplasm]. Dimethyl sulfoxide reductase (Menaquinol 8) (periplasm), encoded by torZ and torY.
- 2 H+ [cytosol] + H2 [cytosol] + Menaquinone 8 [cytosol] -> Menaquinol 8 [cytosol] + 2 H+ [periplasm]. Hydrogenase (menaquinone8: 2 protons) (periplasm), encoded by (hyaA and hyaB and hyaC) or (hybC and hybB and hybA and hybO).
- 2 H+ [cytosol] + Menaquinol 8 [cytosol] + Nitrate [cytosol] -> H2O [cytosol] + Menaquinone 8 [cytosol] + Nitrite [cytosol] + 2 H+ [periplasm]. Nitrate reductase (Menaquinol-8) (periplasm), encoded by (narV and narW and narY and narZ) or (narG and narH and narJ and narI).
- L-Lactate + Menaquinone 8 -> Menaquinol 8 + Pyruvate in the cytosol. L-Lactate dehydrogenase (menaquinone) (EC 1.1.2.3), encoded by lldD or (ykgE and ykgF and ykgG).
- Menaquinol 8 + 2 O2 -> 2 H+ + Menaquinone 8 + 2 Superoxide anion in the cytosol. Quinol monooxygenase (menaquinol 8), encoded by ygiN.
- H+ + Menaquinone 8 + NADH -> Menaquinol 8 + NAD+ in the cytosol. NADH dehydrogenase (menaquinone-8 & 0 protons), encoded by ndh.
- H+ + Menaquinol 8 + Trimethylamine N-oxide -> H2O + Menaquinone 8 + Trimethylamine in the cytosol. Trimethylamine N-oxide reductase (menaquinol 8), encoded by (dmsA and dmsB and dmsC) or (ynfE and ynfF and ynfG and ynfH).
- 4 H+ [cytosol] + Menaquinone 8 [cytosol] + NADH [cytosol] -> Menaquinol 8 [cytosol] + NAD+ [cytosol] + 3 H+ [periplasm]. NADH dehydrogenase (menaquinone-8 & 3 protons) (periplasm) (EC 1.6.5.3), encoded by nuoN and nuoM and nuoL and nuoK and nuoJ and nuoI and nuoH and nuoG and nuoF and nuoE and nuoC and nuoB and nuoA.
- Menaquinol 8 [cytosol] + H+ [periplasm] + Trimethylamine N-oxide [periplasm] -> Menaquinone 8 [cytosol] + H2O [periplasm] + Trimethylamine [periplasm]. Trimethylamine N-oxide reductase (menaquinol 8) (periplasm), encoded by (torC and torA) or (torZ and torY).
- H+ + Menaquinone 8 + NADPH -> Menaquinol 8 + NADP+ in the cytosol. NADPH Quinone Reductase (Menaquinone-8), encoded by mdaB.
- 2-Demethylmenaquinol 8 + Dimethyl sulfoxide -> 2-Demethylmenaquinone 8 + Dimethyl sulfide + H2O in the cytosol. Dimethyl sulfoxide reductase (Demethylmenaquinol 8), encoded by dmsA and dmsB and dmsC.
- 2-Demethylmenaquinone 8 + Glycerol 3-phosphate -> 2-Demethylmenaquinol 8 + Dihydroxyacetone phosphate in the cytosol. Glycerol-3-phosphate dehydrogenase (demethylmenaquinone-8) (EC 1.1.99.5), encoded by glpA and glpB and glpC.
- 2-Demethylmenaquinol 8 [cytosol] + Dimethyl sulfoxide [periplasm] -> 2-Demethylmenaquinone 8 [cytosol] + Dimethyl sulfide [periplasm] + H2O [periplasm]. Dimethyl sulfoxide reductase (Demethylmenaquinol 8) (periplasm), encoded by torZ and torY.
- 2-Demethylmenaquinone 8 [cytosol] + 2 H+ [cytosol] + H2 [cytosol] -> 2-Demethylmenaquinol 8 [cytosol] + 2 H+ [periplasm]. Hydrogenase (Demethylmenaquinone-8: 2 protons) (periplasm) (EC 1.18.99.1), encoded by (hyaA and hyaB and hyaC) or (hybC and hybB and hybA and hybO).
- 2-Demethylmenaquinol 8 + H+ + Trimethylamine N-oxide -> 2-Demethylmenaquinone 8 + H2O + Trimethylamine in the cytosol. Trimethylamine N-oxide reductase (demethylmenaquinol 8), encoded by dmsA and dmsB and dmsC.
- 2-Demethylmenaquinone 8 [cytosol] + 4 H+ [cytosol] + NADH [cytosol] -> 2-Demethylmenaquinol 8 [cytosol] + NAD+ [cytosol] + 3 H+ [periplasm]. NADH dehydrogenase (demethylmenaquinone-8 & 3 protons) (periplasm) (EC 1.6.5.3), encoded by nuoN and nuoM and nuoL and nuoK and nuoJ and nuoI and nuoH and nuoG and nuoF and nuoE and nuoC and nuoB and nuoA.
- 2-Demethylmenaquinol 8 [cytosol] + H+ [periplasm] + Trimethylamine N-oxide [periplasm] -> 2-Demethylmenaquinone 8 [cytosol] + H2O [periplasm] + Trimethylamine [periplasm]. Trimethylamine N-oxide reductase (demethylmenaquinol 8) (periplasm), encoded by (torC and torA) or (torZ and torY).
- 2-Demethylmenaquinone 8 + H+ + NADH -> 2-Demethylmenaquinol 8 + NAD+ in the cytosol. NADH dehydrogenase (demethylmenaquinone-8 & 0 protons), encoded by ndh.
- 2-Demethylmenaquinone 8 + H+ + NADPH -> 2-Demethylmenaquinol 8 + NADP+ in the cytosol. NADPH Quinone Reductase (2-Demethylmenaquinone-8), encoded by mdaB.

Subsystem: Oxidative Phosphorylation